Glycerophospholipid metabolism - Xanthomonas sp. SI
KEGG pathway xai00564
Organism: Xanthomonas sp. SI (Prokaryotes > Bacteria > other Gammaproteobacteria > Xanthomonas)
Projected from a reference pathway through KEGG orthologs, so not all of it need apply to this organism.
Class: Metabolism > Lipid metabolism

[Phosphatidylethanolamine (PE) biosynthesis, PA => PS => PE (module M00093, complete in this genome)]
1. Phosphatidate => CDP-diacylglycerol. CTP + Phosphatidate <=> Diphosphate + CDP-diacylglycerol (R01799, EC 2.7.7.41). Catalysed by phosphatidate cytidylyltransferase: HEP75_01550, HEP75_03845.
2. CDP-diacylglycerol => Phosphatidylserine. CDP-diacylglycerol + L-Serine <=> CMP + Phosphatidylserine (R01800, EC 2.7.8.8). Catalysed by CDP-diacylglycerol---serine O-phosphatidyltransferase: HEP75_02460, HEP75_03579.
3. Phosphatidylserine => Phosphatidylethanolamine. Phosphatidylserine <=> Phosphatidylethanolamine + CO2 (R02055, EC 4.1.1.65). Catalysed by phosphatidylserine decarboxylase: HEP75_02723.

[Further reactions]
  1,2-Diacyl-sn-glycerol => Phosphatidate. ATP + 1,2-Diacyl-sn-glycerol <=> ADP + Phosphatidate (R02240, EC 2.7.1.107). Catalysed by diacylglycerol kinase (ATP): HEP75_03387.
  Phosphatidylcholine => Choline phosphate + 1,2-Diacyl-sn-glycerol. Phosphatidylcholine + H2O <=> 1,2-Diacyl-sn-glycerol + Choline phosphate (R01312, EC 3.1.4.3). Catalysed by phospholipase C: HEP75_01048, HEP75_01130.
  Phosphatidylcholine => 1-Acyl-sn-glycero-3-phosphocholine. Phosphatidylcholine + H2O <=> 1-Acyl-sn-glycero-3-phosphocholine + Fatty acid (R01315, EC 3.1.1.4). Catalysed by phospholipase A1/A2: HEP75_01812.
  Phosphatidylcholine => 2-Acyl-sn-glycero-3-phosphocholine. Phosphatidylcholine + H2O <=> 2-Acyl-sn-glycero-3-phosphocholine + Fatty acid (R01316, EC 3.1.1.32). Catalysed by phospholipase A1/A2: HEP75_01812.
  sn-Glycero-3-phosphocholine => sn-Glycerol 3-phosphate + Choline. sn-Glycero-3-phosphocholine + H2O <=> Choline + sn-Glycerol 3-phosphate (R01030, EC 3.1.4.46). Catalysed by glycerophosphoryl diester phosphodiesterase: HEP75_03110, HEP75_03234, HEP75_03810.
  sn-Glycerol 3-phosphate <=> Glycerone phosphate. sn-Glycerol 3-phosphate + NAD+ <=> Glycerone phosphate + NADH + H+ (R00842, EC 1.1.1.94). Catalysed by glycerol-3-phosphate dehydrogenase (NAD(P)+): HEP75_00260.
  1-Acyl-sn-glycerol 3-phosphate => Phosphatidate. Phosphatidate + CoA <=> 1-Acyl-sn-glycerol 3-phosphate + Acyl-CoA (R02241, EC 2.3.1.51). Catalysed by 1-acyl-sn-glycerol-3-phosphate acyltransferase: HEP75_04155.
  sn-Glycerol 3-phosphate <=> Glycerone phosphate. sn-Glycerol 3-phosphate + NADP+ <=> Glycerone phosphate + NADPH + H+ (R00844, EC 1.1.1.94). Catalysed by glycerol-3-phosphate dehydrogenase (NAD(P)+): HEP75_00260.
  sn-Glycerol 3-phosphate <=> Glycerone phosphate. sn-Glycerol 3-phosphate + FAD <=> Glycerone phosphate + FADH2 (R00848, EC 1.1.5.3). Catalysed by glycerol-3-phosphate dehydrogenase: HEP75_03976.
  sn-Glycerol 3-phosphate => 1-Acyl-sn-glycerol 3-phosphate. sn-Glycerol 3-phosphate + Acyl-CoA <=> 1-Acyl-sn-glycerol 3-phosphate + CoA (R00851, EC 2.3.1.15). Catalysed by glycerol-3-phosphate O-acyltransferase: HEP75_04276.
  Phosphatidylserine => 2-Acyl-sn-glycero-3-phosphoserine. Phosphatidylserine + H2O <=> 2-Acyl-sn-glycero-3-phosphoserine + Fatty acid (R04034, EC 3.1.1.32). Catalysed by phospholipase A1/A2: HEP75_01812.
  Phosphatidylethanolamine => Ethanolamine phosphate + 1,2-Diacyl-sn-glycerol. Phosphatidylethanolamine + H2O <=> 1,2-Diacyl-sn-glycerol + Ethanolamine phosphate (R02052, EC 3.1.4.3). Catalysed by phospholipase C: HEP75_01048, HEP75_01130.
  Ethanolamine <=> Acetaldehyde. Ethanolamine <=> Acetaldehyde + Ammonia (R00749, EC 4.3.1.7). Catalysed by ethanolamine ammonia-lyase large subunit: HEP75_01914; ethanolamine ammonia-lyase small subunit: HEP75_01913.
  Phosphatidylethanolamine => 1-Acyl-sn-glycero-3-phosphoethanolamine. Phosphatidylethanolamine + H2O <=> 1-Acyl-sn-glycero-3-phosphoethanolamine + Fatty acid (R02053, EC 3.1.1.4). Catalysed by phospholipase A1/A2: HEP75_01812.
  sn-Glycero-3-phosphoethanolamine => Ethanolamine + sn-Glycerol 3-phosphate. sn-Glycero-3-phosphoethanolamine + H2O <=> Ethanolamine + sn-Glycerol 3-phosphate (R01470, EC 3.1.4.46). Catalysed by glycerophosphoryl diester phosphodiesterase: HEP75_03110, HEP75_03234, HEP75_03810.
  Phosphatidylethanolamine => 2-Acyl-sn-glycero-3-phosphoethanolamine. Phosphatidylethanolamine + H2O <=> 2-Acyl-sn-glycero-3-phosphoethanolamine + Fatty acid (R02054, EC 3.1.1.32). Catalysed by phospholipase A1/A2: HEP75_01812.
  CDP-diacylglycerol => Phosphatidylglycerophosphate. CDP-diacylglycerol + sn-Glycerol 3-phosphate <=> CMP + Phosphatidylglycerophosphate (R01801, EC 2.7.8.5). Catalysed by CDP-diacylglycerol---glycerol-3-phosphate 3-phosphatidyltransferase: HEP75_02016.
  Phosphatidylglycerophosphate => Phosphatidylglycerol. Phosphatidylglycerophosphate + H2O <=> Phosphatidylglycerol + Orthophosphate (R02029, EC 3.1.3.27). Catalysed by phosphatidylglycerophosphatase C: HEP75_03887.
  Phosphatidylglycerol => 1,2-Diacyl-sn-glycerol + 1,2-Diacyl-sn-glycerol. Phosphatidylglycerol + H2O <=> 1,2-Diacyl-sn-glycerol + sn-Glycerol 3-phosphate (R02027, EC 3.1.4.3). Catalysed by phospholipase C: HEP75_01048, HEP75_01130.
  Phosphatidylglycerol => Cardiolipin. 2 Phosphatidylglycerol <=> Cardiolipin + Glycerol (R07390, EC 2.7.8.-). Catalysed by cardiolipin synthase A/B: HEP75_00016, HEP75_04214.
  Phosphatidylglycerol => Cardiolipin. Phosphatidylglycerol + Phosphatidylethanolamine <=> Cardiolipin + Ethanolamine (R11062, EC 2.7.8.-). Catalysed by cardiolipin synthase C: HEP75_01444.

[Compounds on the reference map, across all species]
Acyl-CoA; L-Serine; Acetaldehyde; sn-Glycerol 3-phosphate; Glycerone phosphate; Choline; Phosphatidylcholine; Ethanolamine; CDP-diacylglycerol; CDP-choline; Phosphatidylglycerol; Ethanolamine phosphate; Phosphatidylethanolamine; Phosphatidate; CDP-glycerol; CDP-ethanolamine; Choline phosphate; sn-Glycerol 1-phosphate; 1,2-Diacyl-sn-glycerol; sn-Glycero-3-phosphocholine; 1-Acyl-sn-glycerol 3-phosphate; 1-Phosphatidyl-D-myo-inositol; N-Methylethanolamine phosphate; sn-Glycero-3-phosphoethanolamine; Phosphatidyl-N-methylethanolamine; Acetylcholine; Phosphatidylserine; Acylglycerone phosphate; 1-Acylglycerophosphoinositol; L-Serine-phosphoethanolamine; Phosphatidylglycerophosphate; 2-Acyl-sn-glycerol 3-phosphate; 1-Acyl-sn-glycero-3-phosphocholine; 2-Acyl-sn-glycero-3-phosphocholine; Phosphatidyl-N-dimethylethanolamine; 1-Acyl-sn-glycero-3-phosphoethanolamine; 3-(O-Geranylgeranyl)-sn-glycerol 1-phosphate; 2,3-Bis-(O-geranylgeranyl)-sn-glycerol 1-phosphate; 2-Acyl-sn-glycero-3-phosphoethanolamine; 2-Acyl-sn-glycero-3-phosphoserine; Aminoacyl-phosphatidylglycerol; Cardiolipin; Triethanolamine; Diethanolamine; Phosphodimethylethanolamine; CDP-2,3-bis-(O-geranylgeranyl)-sn-glycerol; 1-Acyl-sn-glycero-3-phosphoserine; 1-Acyl-sn-glycero-3-phosphoglycerol; Monolysocardiolipin; Diacylglycerylhomoserine; Diacylglyceryl-N,N,N-trimethylhomoserine; 2,3-Bis-(O-geranylgeranyl)-sn-glycero-1-phospho-L-serine; 2,3-Bis-(O-phytanyl)-sn-glycerol 1-phosphate; Heptaprenylglyceryl phosphate; Heptaprenylglycerol; Diacetylheptaprenylglycerol

[Modules complete in this genome]
  Phosphatidylethanolamine (PE) biosynthesis, PA => PS => PE (M00093)

[Related pathways]
  Glycolysis / Gluconeogenesis; Glycine, serine and threonine metabolism; Glycerolipid metabolism; Inositol phosphate metabolism; Ether lipid metabolism; Pyruvate metabolism
